Pathway: Biosynthesis of cofactors - Tunicatimonas pelagia
KEGG pathway tpel01240
Organism: Tunicatimonas pelagia (Prokaryotes > Bacteria > Bacteroidota > Tunicatimonas)
The steps and any description are KEGG's general ones. This genome's genes are matched to them by orthology.
Class: Pathway map

Heme biosynthesis, plants and bacteria, glutamate => heme (module M00121, complete in this genome)
(1) L-Glutamate => L-Glutamyl-tRNA(Glu). tRNA(Glu) + L-Glutamate + ATP <=> L-Glutamyl-tRNA(Glu) + Diphosphate + AMP (R05578, EC 6.1.1.17). Catalysed by glutamyl-tRNA synthetase: gltX (P0M28_13110).
(2) L-Glutamyl-tRNA(Glu) => (S)-4-Amino-5-oxopentanoate. L-Glutamyl-tRNA(Glu) + NADPH + H+ <=> (S)-4-Amino-5-oxopentanoate + tRNA(Glu) + NADP+ (R04109, EC 1.2.1.70). Catalysed by glutamyl-tRNA reductase: hemA (P0M28_02125).
(3) (S)-4-Amino-5-oxopentanoate => 5-Aminolevulinate. 5-Aminolevulinate <=> (S)-4-Amino-5-oxopentanoate (R02272, EC 5.4.3.8). Catalysed by glutamate-1-semialdehyde 2,1-aminomutase: hemL (P0M28_29300).
(4) 5-Aminolevulinate => Porphobilinogen. 2 5-Aminolevulinate <=> Porphobilinogen + 2 H2O (R00036, EC 4.2.1.24). Catalysed by porphobilinogen synthase: hemB (P0M28_17685).
(5) Porphobilinogen => Hydroxymethylbilane. 4 Porphobilinogen + H2O <=> Hydroxymethylbilane + 4 Ammonia (R00084, EC 2.5.1.61). Catalysed by hydroxymethylbilane synthase: hemC (P0M28_06990).
(6) Hydroxymethylbilane => Uroporphyrinogen III. Hydroxymethylbilane <=> Uroporphyrinogen III + H2O (R03165, EC 4.2.1.75). Catalysed by uroporphyrinogen-III synthase: P0M28_22515.
(7) Uroporphyrinogen III => Coproporphyrinogen III. Uroporphyrinogen III <=> Coproporphyrinogen III + 4 CO2 (R03197, EC 4.1.1.37). Catalysed by uroporphyrinogen decarboxylase: hemE (P0M28_09585).
(8) Coproporphyrinogen III => Protoporphyrinogen IX. Coproporphyrinogen III + Oxygen <=> Protoporphyrinogen IX + 2 CO2 + 2 H2O (R03220, EC 1.3.3.3). Catalysed by coproporphyrinogen III oxidase: hemF (P0M28_21340). Alternatively: Coproporphyrinogen III + 2 S-Adenosyl-L-methionine <=> Protoporphyrinogen IX + 2 CO2 + 2 L-Methionine + 2 5'-Deoxyadenosine (R06895, EC 1.3.98.3). Catalysed by oxygen-independent coproporphyrinogen III oxidase: hemN (P0M28_19040).
(9) Protoporphyrinogen IX => Protoporphyrin. Protoporphyrinogen IX + 3 Acceptor <=> Protoporphyrin + 3 Reduced acceptor (R12605, EC 1.3.99.-). Catalysed by protoporphyrinogen IX oxidase: P0M28_21405.
(10) Protoporphyrin => Heme. Protoporphyrin + Fe2+ <=> Heme + 2 H+ (R00310, EC 4.98.1.1). Catalysed by protoporphyrin/coproporphyrin ferrochelatase: hemH (P0M28_17475).

Tetrahydrofolate biosynthesis, GTP => THF (module M00126, complete in this genome)
(1) GTP => Formamidopyrimidine nucleoside triphosphate. GTP + H2O <=> Formamidopyrimidine nucleoside triphosphate (R00428, EC 3.5.4.16). Catalysed by GTP cyclohydrolase IA: folE (P0M28_00685).
(2) Formamidopyrimidine nucleoside triphosphate => 2,5-Diaminopyrimidine nucleoside triphosphate. Formamidopyrimidine nucleoside triphosphate + H2O <=> 2,5-Diaminopyrimidine nucleoside triphosphate + Formate (R05046, EC 3.5.4.16). Catalysed by GTP cyclohydrolase IA: folE.
(3) 2,5-Diaminopyrimidine nucleoside triphosphate <=> 2,5-Diamino-6-(5'-triphosphoryl-3',4'-trihydroxy-2'-oxopentyl)-amino-4-oxopyrimidine (R05048, EC 3.5.4.16). Catalysed by GTP cyclohydrolase IA: folE.
(4) 2,5-Diamino-6-(5'-triphosphoryl-3',4'-trihydroxy-2'-oxopentyl)-amino-4-oxopyrimidine => 7,8-Dihydroneopterin 3'-triphosphate. 7,8-Dihydroneopterin 3'-triphosphate + H2O <=> 2,5-Diamino-6-(5'-triphosphoryl-3',4'-trihydroxy-2'-oxopentyl)-amino-4-oxopyrimidine (R04639, EC 3.5.4.16). Catalysed by GTP cyclohydrolase IA: folE.
(5) 7,8-Dihydroneopterin 3'-triphosphate => Dihydroneopterin phosphate. Reaction R04638. No gene is listed for this step.
(6) Dihydroneopterin phosphate => 7,8-Dihydroneopterin. Reaction R04621. No gene is listed for this step.
* Alternative to steps 5-6: 7,8-Dihydroneopterin 3'-triphosphate => 7,8-Dihydroneopterin. 7,8-Dihydroneopterin 3'-triphosphate + 3 H2O <=> 7,8-Dihydroneopterin + 3 Orthophosphate (R04620, EC 3.1.3.1). Catalysed by alkaline phosphatase: P0M28_18385; alkaline phosphatase D: P0M28_20285, P0M28_23700, P0M28_23860.
(7) 7,8-Dihydroneopterin => 6-(Hydroxymethyl)-7,8-dihydropterin. 7,8-Dihydroneopterin <=> Glycolaldehyde + 6-(Hydroxymethyl)-7,8-dihydropterin (R03504, EC 4.1.2.25). Catalysed by 7,8-dihydroneopterin aldolase/epimerase/oxygenase: folB (P0M28_13535).
(8) 6-(Hydroxymethyl)-7,8-dihydropterin => 6-Hydroxymethyl-7,8-dihydropterin diphosphate. ATP + 6-(Hydroxymethyl)-7,8-dihydropterin <=> AMP + 6-Hydroxymethyl-7,8-dihydropterin diphosphate (R03503, EC 2.7.6.3). Catalysed by 2-amino-4-hydroxy-6-hydroxymethyldihydropteridine diphosphokinase: folK (P0M28_15935).
(9) From the product of step 7: 6-(Hydroxymethyl)-7,8-dihydropterin => Dihydropteroate. 6-(Hydroxymethyl)-7,8-dihydropterin + 4-Aminobenzoate <=> Dihydropteroate + H2O (R03066, EC 2.5.1.15). Catalysed by dihydropteroate synthase: folP (P0M28_22090).
(10) From the product of step 8: 6-Hydroxymethyl-7,8-dihydropterin diphosphate => Dihydropteroate. 6-Hydroxymethyl-7,8-dihydropterin diphosphate + 4-Aminobenzoate <=> Diphosphate + Dihydropteroate (R03067, EC 2.5.1.15). Catalysed by dihydropteroate synthase: folP.
(11) Dihydropteroate => Dihydrofolate. ATP + Dihydropteroate + L-Glutamate <=> ADP + Orthophosphate + Dihydrofolate (R02237, EC 6.3.2.12, 6.3.2.17). Catalysed by dihydrofolate synthase / folylpolyglutamate synthase: P0M28_01545.
(12) Dihydrofolate <=> Tetrahydrofolate. Tetrahydrofolate + NAD+ <=> Dihydrofolate + NADH + H+ (R00936, EC 1.5.1.3). Catalysed by dihydrofolate reductase: P0M28_12910. Alternatively: Tetrahydrofolate + NADP+ <=> Dihydrofolate + NADPH + H+ (R00939, EC 1.5.1.3). Catalysed by dihydrofolate reductase: P0M28_12910.

Pyrimidine ribonucleotide biosynthesis, UMP => UDP/UTP,CDP/CTP (module M00052, complete in this genome)
(1) UMP <=> UDP. ATP + UMP <=> ADP + UDP (R00158, EC 2.7.4.22). Catalysed by uridylate kinase: pyrH (P0M28_03605), pyrH (P0M28_24655).
(2) UDP <=> UTP. ATP + UDP <=> ADP + UTP (R00156, EC 2.7.4.6). Catalysed by nucleoside-diphosphate kinase: P0M28_13025.
(3) UTP => CTP. ATP + UTP + Ammonia <=> ADP + Orthophosphate + CTP (R00571, EC 6.3.4.2). Catalysed by CTP synthase: P0M28_01325. Alternatively: ATP + UTP + L-Glutamine + H2O <=> ADP + Orthophosphate + CTP + L-Glutamate (R00573, EC 6.3.4.2). Catalysed by CTP synthase: P0M28_01325.
(4) CTP <=> CDP. ATP + CDP <=> ADP + CTP (R00570, EC 2.7.4.6). Catalysed by nucleoside-diphosphate kinase: P0M28_13025.

Coenzyme A biosynthesis, pantothenate => CoA (module M00120, complete in this genome)
(1) Pantothenate => D-4'-Phosphopantothenate. ATP + Pantothenate <=> ADP + D-4'-Phosphopantothenate (R03018, EC 2.7.1.33). Catalysed by type III pantothenate kinase: P0M28_23990, P0M28_24240.
(2) D-4'-Phosphopantothenate => (R)-4'-Phosphopantothenoyl-L-cysteine. CTP + D-4'-Phosphopantothenate + L-Cysteine <=> CMP + Diphosphate + (R)-4'-Phosphopantothenoyl-L-cysteine (R04231, EC 6.3.2.5). Catalysed by phosphopantothenoylcysteine decarboxylase / phosphopantothenate---cysteine ligase: coaBC (P0M28_24985).
(3) (R)-4'-Phosphopantothenoyl-L-cysteine => Pantetheine 4'-phosphate. (R)-4'-Phosphopantothenoyl-L-cysteine <=> Pantetheine 4'-phosphate + CO2 (R03269, EC 4.1.1.36). Catalysed by phosphopantothenoylcysteine decarboxylase / phosphopantothenate---cysteine ligase: coaBC.
(4) Pantetheine 4'-phosphate => Dephospho-CoA. ATP + Pantetheine 4'-phosphate <=> Diphosphate + Dephospho-CoA (R03035, EC 2.7.7.3). Catalysed by pantetheine-phosphate adenylyltransferase: coaD (P0M28_13245).
(5) Dephospho-CoA => CoA. ATP + Dephospho-CoA <=> ADP + CoA (R00130, EC 2.7.1.24). Catalysed by dephospho-CoA kinase: coaE (P0M28_11335).

Molybdenum cofactor biosynthesis, GTP => molybdenum cofactor (module M00880, complete in this genome)
(1) GTP => (8S)-3',8-Cyclo-7,8-dihydroguanosine 5'-triphosphate. GTP + S-Adenosyl-L-methionine + Reduced acceptor <=> (8S)-3',8-Cyclo-7,8-dihydroguanosine 5'-triphosphate + 5'-Deoxyadenosine + L-Methionine + Acceptor (R09394, EC 4.1.99.22). Catalysed by GTP 3',8-cyclase: moaA (P0M28_14770).
(2) (8S)-3',8-Cyclo-7,8-dihydroguanosine 5'-triphosphate => Precursor Z. (8S)-3',8-Cyclo-7,8-dihydroguanosine 5'-triphosphate + H2O <=> Precursor Z + Diphosphate (R11372, EC 4.6.1.17). Catalysed by cyclic pyranopterin monophosphate synthase: moaC (P0M28_14740).
(3) Precursor Z => Molybdopterin. Precursor Z + 2 Thiocarboxy-[sulfur-carrier protein] <=> Molybdopterin + 2 Sulfur-carrier protein (R09395, EC 2.8.1.12). Catalysed by molybdopterin synthase catalytic subunit: P0M28_14760.
(4) Molybdopterin => Adenylated molybdopterin. ATP + Molybdopterin <=> Diphosphate + Adenylated molybdopterin (R09726, EC 2.7.7.75). Catalysed by molybdopterin adenylyltransferase: mog (P0M28_14695).
(5) Adenylated molybdopterin => Molybdoenzyme molybdenum cofactor. Adenylated molybdopterin + Molybdate <=> Molybdoenzyme molybdenum cofactor + AMP + H2O (R09735, EC 2.10.1.1). Catalysed by molybdopterin molybdotransferase: P0M28_14725.

Adenine ribonucleotide biosynthesis, IMP => ADP,ATP (module M00049, complete in this genome)
(1) IMP => N6-(1,2-Dicarboxyethyl)-AMP. GTP + IMP + L-Aspartate <=> GDP + Orthophosphate + N6-(1,2-Dicarboxyethyl)-AMP (R01135, EC 6.3.4.4). Catalysed by adenylosuccinate synthase: P0M28_00050.
(2) N6-(1,2-Dicarboxyethyl)-AMP => AMP. N6-(1,2-Dicarboxyethyl)-AMP <=> Fumarate + AMP (R01083, EC 4.3.2.2). Catalysed by adenylosuccinate lyase: purB (P0M28_11005).
(3) AMP => ADP. ATP + AMP <=> 2 ADP (R00127, EC 2.7.4.3). Catalysed by adenylate kinase: P0M28_26135.
(4) ADP => ATP. ATP + NDP <=> ADP + Nucleoside triphosphate (R00331, EC 2.7.4.6). Catalysed by nucleoside-diphosphate kinase: P0M28_13025.

Lipoic acid biosynthesis, plants and bacteria, octanoyl-ACP => dihydrolipoyl-E2/H (module M00881, complete in this genome)
(1) Octanoyl-[acp] => [Lipoyl-carrier protein E2]-N6-octanoyl-L-lysine. Octanoyl-[acp] + Lipoyl-carrier protein E2 <=> [Lipoyl-carrier protein E2]-N6-octanoyl-L-lysine + Acyl-carrier protein (R12427, EC 2.3.1.181). Catalysed by lipoyl(octanoyl) transferase: lipB (P0M28_11425).
(2) [Lipoyl-carrier protein E2]-N6-octanoyl-L-lysine => Enzyme N6-(dihydrolipoyl)lysine. [Lipoyl-carrier protein E2]-N6-octanoyl-L-lysine + [Fe-S] cluster scaffold protein carrying a [4Fe-4S]2+ cluster + 2 S-Adenosyl-L-methionine + 2 Reduced [2Fe-2S] ferredoxin + 8 H+ <=> Enzyme N6-(dihydrolipoyl)lysine + [Fe-S] cluster scaffold protein + 2 Hydrogen sulfide + 4 Fe2+ + 2 L-Methionine + 2 5'-Deoxyadenosine + 2 Oxidized [2Fe-2S] ferredoxin (R12423, EC 2.8.1.8). Catalysed by lipoyl synthase: lipA (P0M28_27995).
(3) From the substrate of step 1: Octanoyl-[acp] => [Glycine cleavage system H]-N6-octanoyl-L-lysine. Octanoyl-[acp] + Glycine cleavage system H <=> [Glycine cleavage system H]-N6-octanoyl-L-lysine + Acyl-carrier protein (R12428, EC 2.3.1.181). Catalysed by lipoyl(octanoyl) transferase: lipB.
(4) [Glycine cleavage system H]-N6-octanoyl-L-lysine => Dihydrolipoylprotein. [Glycine cleavage system H]-N6-octanoyl-L-lysine + [Fe-S] cluster scaffold protein carrying a [4Fe-4S]2+ cluster + 2 S-Adenosyl-L-methionine + 2 Reduced [2Fe-2S] ferredoxin + 8 H+ <=> Dihydrolipoylprotein + [Fe-S] cluster scaffold protein + 2 Hydrogen sulfide + 4 Fe2+ + 2 L-Methionine + 2 5'-Deoxyadenosine + 2 Oxidized [2Fe-2S] ferredoxin (R12424, EC 2.8.1.8). Catalysed by lipoyl synthase: lipA.

Riboflavin biosynthesis, plants and bacteria, GTP => riboflavin/FMN/FAD (module M00125, partly present)
(1) GTP => 2,5-Diamino-6-(5-phospho-D-ribosylamino)pyrimidin-4(3H)-one. GTP + 4 H2O <=> Formate + 2,5-Diamino-6-(5-phospho-D-ribosylamino)pyrimidin-4(3H)-one + 2 Orthophosphate (R00425, EC 3.5.4.25). Catalysed by GTP cyclohydrolase II: ribA (P0M28_03845); 3,4-dihydroxy 2-butanone 4-phosphate synthase / GTP cyclohydrolase II: ribB (P0M28_29065).
(2) 2,5-Diamino-6-(5-phospho-D-ribosylamino)pyrimidin-4(3H)-one => 5-Amino-6-(5'-phosphoribosylamino)uracil. 2,5-Diamino-6-(5-phospho-D-ribosylamino)pyrimidin-4(3H)-one + H2O <=> 5-Amino-6-(5'-phosphoribosylamino)uracil + Ammonia (R03459, EC 3.5.4.26). Catalysed by diaminohydroxyphosphoribosylaminopyrimidine deaminase / 5-amino-6-(5-phosphoribosylamino)uracil reductase: P0M28_03850, P0M28_14230.
(3) 5-Amino-6-(5'-phosphoribosylamino)uracil => 5-Amino-6-(5'-phospho-D-ribitylamino)uracil. 5-Amino-6-(5'-phospho-D-ribitylamino)uracil + NADP+ <=> 5-Amino-6-(5'-phosphoribosylamino)uracil + NADPH + H+ (R03458, EC 1.1.1.193). Catalysed by diaminohydroxyphosphoribosylaminopyrimidine deaminase / 5-amino-6-(5-phosphoribosylamino)uracil reductase: P0M28_03850, P0M28_14230.
(4) 5-Amino-6-(5'-phospho-D-ribitylamino)uracil => 5-Amino-6-(1-D-ribitylamino)uracil. Reaction R07280. No gene is listed for this step.
(5) New starting compound: D-Ribulose 5-phosphate => L-3,4-Dihydroxybutan-2-one 4-phosphate. D-Ribulose 5-phosphate <=> L-3,4-Dihydroxybutan-2-one 4-phosphate + Formate (R07281, EC 4.1.99.12). Catalysed by 3,4-dihydroxy 2-butanone 4-phosphate synthase / GTP cyclohydrolase II: ribB.
(6) 5-Amino-6-(1-D-ribitylamino)uracil + L-3,4-Dihydroxybutan-2-one 4-phosphate => 6,7-Dimethyl-8-(D-ribityl)lumazine. 5-Amino-6-(1-D-ribitylamino)uracil + L-3,4-Dihydroxybutan-2-one 4-phosphate <=> 6,7-Dimethyl-8-(D-ribityl)lumazine + 2 H2O + Orthophosphate (R04457, EC 2.5.1.78). Catalysed by 6,7-dimethyl-8-ribityllumazine synthase: ribH (P0M28_24265).
(7) 6,7-Dimethyl-8-(D-ribityl)lumazine => Riboflavin. 2 6,7-Dimethyl-8-(D-ribityl)lumazine <=> Riboflavin + 5-Amino-6-(1-D-ribitylamino)uracil (R00066, EC 2.5.1.9). Catalysed by riboflavin synthase: P0M28_05570.
(8) Riboflavin => FMN. ATP + Riboflavin <=> ADP + FMN (R00549, EC 2.7.1.26). Catalysed by riboflavin kinase / FMN adenylyltransferase: P0M28_01355.
(9) FMN => FAD. ATP + FMN <=> Diphosphate + FAD (R00161, EC 2.7.7.2). Catalysed by riboflavin kinase / FMN adenylyltransferase: P0M28_01355.

Menaquinone biosynthesis, chorismate (+ polyprenyl-PP) => menaquinol (module M00116, partly present)
(1) Chorismate <=> Isochorismate. Reaction R01717. No gene is listed for this step.
(2) Isochorismate => 2-Succinyl-5-enolpyruvyl-6-hydroxy-3-cyclohexene-1-carboxylate. Isochorismate + 2-Oxoglutarate <=> 2-Succinyl-5-enolpyruvyl-6-hydroxy-3-cyclohexene-1-carboxylate + CO2 (R08165, EC 2.2.1.9). Catalysed by 2-succinyl-5-enolpyruvyl-6-hydroxy-3-cyclohexene-1-carboxylate synthase: menD (P0M28_06875).
(3) 2-Succinyl-5-enolpyruvyl-6-hydroxy-3-cyclohexene-1-carboxylate => (1R,6R)-6-Hydroxy-2-succinylcyclohexa-2,4-diene-1-carboxylate. Reaction R08166. No gene is listed for this step.
(4) (1R,6R)-6-Hydroxy-2-succinylcyclohexa-2,4-diene-1-carboxylate => 2-Succinylbenzoate. 2-Succinylbenzoate + H2O <=> (1R,6R)-6-Hydroxy-2-succinylcyclohexa-2,4-diene-1-carboxylate (R04031, EC 4.2.1.113). Catalysed by o-succinylbenzoate synthase: P0M28_00620.
(5) 2-Succinylbenzoate => 2-Succinylbenzoyl-CoA. ATP + 2-Succinylbenzoate + CoA <=> AMP + Diphosphate + 2-Succinylbenzoyl-CoA (R04030, EC 6.2.1.26). Catalysed by o-succinylbenzoate---CoA ligase: P0M28_15505.
(6) 2-Succinylbenzoyl-CoA => 1,4-Dihydroxy-2-naphthoyl-CoA. 2-Succinylbenzoyl-CoA <=> 1,4-Dihydroxy-2-naphthoyl-CoA + H2O (R07263, EC 4.1.3.36). Catalysed by naphthoate synthase: P0M28_22450.
(7) 1,4-Dihydroxy-2-naphthoyl-CoA => 1,4-Dihydroxy-2-naphthoate. 1,4-Dihydroxy-2-naphthoyl-CoA + H2O <=> 1,4-Dihydroxy-2-naphthoate + CoA (R07262, EC 3.1.2.28). Catalysed by 1,4-dihydroxy-2-naphthoyl-CoA hydrolase: P0M28_12015.
(8) 1,4-Dihydroxy-2-naphthoate + all-trans-Polyprenyl diphosphate => Demethylmenaquinol. all-trans-Polyprenyl diphosphate + 1,4-Dihydroxy-2-naphthoate <=> Demethylmenaquinol + Diphosphate + CO2 (R10757, EC 2.5.1.74). Catalysed by 1,4-dihydroxy-2-naphthoate polyprenyltransferase: P0M28_21550.
(9) Demethylmenaquinol => Menaquinol. Demethylmenaquinol + S-Adenosyl-L-methionine <=> Menaquinol + S-Adenosyl-L-homocysteine (R09736, EC 2.1.1.163). Catalysed by demethylmenaquinone methyltransferase / 2-methoxy-6-polyprenyl-1,4-benzoquinol methylase: ubiE (P0M28_05730).

Siroheme biosynthesis, glutamyl-tRNA => siroheme (module M00846, partly present)
(1) L-Glutamyl-tRNA(Glu) => (S)-4-Amino-5-oxopentanoate. Reaction R04109 (hemA), as in step 2 of module M00121.
(2) (S)-4-Amino-5-oxopentanoate => 5-Aminolevulinate. Reaction R02272 (hemL), as in step 3 of module M00121.
(3) 5-Aminolevulinate => Porphobilinogen. Reaction R00036 (hemB), as in step 4 of module M00121.
(4) Porphobilinogen => Hydroxymethylbilane. Reaction R00084 (hemC), as in step 5 of module M00121.
(5) Hydroxymethylbilane => Uroporphyrinogen III. Reaction R03165 (P0M28_22515), as in step 6 of module M00121.
(6) Uroporphyrinogen III => Precorrin 2. 2 S-Adenosyl-L-methionine + Uroporphyrinogen III <=> 2 S-Adenosyl-L-homocysteine + Precorrin 2 (R03194, EC 2.1.1.107). Catalysed by uroporphyrin-III C-methyltransferase: cobA (P0M28_05140), cobA (P0M28_09750).
(7) Precorrin 2 => Sirohydrochlorin. Precorrin 2 + NAD+ <=> Sirohydrochlorin + NADH + H+ (R03947, EC 1.3.1.76). Catalysed by precorrin-2 dehydrogenase: P0M28_22595.
(8) Sirohydrochlorin => Siroheme. Reaction R02864. No gene is listed for this step.

NAD biosynthesis, tryptophan => quinolinate => NAD (module M00912, partly present)
(1) L-Tryptophan => L-Formylkynurenine. L-Tryptophan + Oxygen <=> L-Formylkynurenine (R00678, EC 1.13.11.11). Catalysed by tryptophan 2,3-dioxygenase: P0M28_26230.
(2) L-Formylkynurenine => L-Kynurenine. Reaction R01959. No gene is listed for this step.
(3) L-Kynurenine => 3-Hydroxy-L-kynurenine. L-Kynurenine + Oxygen + NADPH + H+ <=> 3-Hydroxy-L-kynurenine + NADP+ + H2O (R01960, EC 1.14.13.9). Catalysed by kynurenine 3-monooxygenase: P0M28_06400.
(4) 3-Hydroxy-L-kynurenine => 3-Hydroxyanthranilate. 3-Hydroxy-L-kynurenine + H2O <=> 3-Hydroxyanthranilate + L-Alanine (R02668, EC 3.7.1.3). Catalysed by kynureninase: kynU (P0M28_06405).
(5) 3-Hydroxyanthranilate => 2-Amino-3-carboxymuconate semialdehyde. 3-Hydroxyanthranilate + Oxygen <=> 2-Amino-3-carboxymuconate semialdehyde (R02665, EC 1.13.11.6). Catalysed by 3-hydroxyanthranilate 3,4-dioxygenase: P0M28_18340.
(6) 2-Amino-3-carboxymuconate semialdehyde => Quinolinate. Quinolinate + H2O <=> 2-Amino-3-carboxymuconate semialdehyde (R04293). Non-enzymatic.
(7) Quinolinate => Nicotinate D-ribonucleotide. Nicotinate D-ribonucleotide + Diphosphate + CO2 <=> Quinolinate + 5-Phospho-alpha-D-ribose 1-diphosphate (R03348, EC 2.4.2.19). Catalysed by nicotinate-nucleotide pyrophosphorylase (carboxylating): nadC (P0M28_02095).
(8) Nicotinate D-ribonucleotide => Deamino-NAD+. ATP + Nicotinate D-ribonucleotide <=> Diphosphate + Deamino-NAD+ (R03005, EC 2.7.7.18). Catalysed by nicotinate-nucleotide adenylyltransferase: nadD (P0M28_23225).
(9) Deamino-NAD+ => NAD+. ATP + Deamino-NAD+ + L-Glutamine + H2O <=> AMP + Diphosphate + NAD+ + L-Glutamate (R00257, EC 6.3.5.1). Catalysed by NAD+ synthase (glutamine-hydrolysing): nadE (P0M28_01795).

De novo pyrimidine biosynthesis, glutamine (+ PRPP) => UMP (module M00051, partly present)
(1) L-Glutamine => Carbamoyl phosphate. 2 ATP + L-Glutamine + HCO3- + H2O <=> 2 ADP + Orthophosphate + L-Glutamate + Carbamoyl phosphate (R00575, EC 6.3.5.5). Catalysed by carbamoyl-phosphate synthase large subunit: carB (P0M28_13070); carbamoyl-phosphate synthase small subunit: carA (P0M28_24920).
(2) Carbamoyl phosphate => N-Carbamoyl-L-aspartate. Carbamoyl phosphate + L-Aspartate <=> Orthophosphate + N-Carbamoyl-L-aspartate (R01397, EC 2.1.3.2). Catalysed by aspartate carbamoyltransferase catalytic subunit: P0M28_02170.
(3) N-Carbamoyl-L-aspartate => (S)-Dihydroorotate. (S)-Dihydroorotate + H2O <=> N-Carbamoyl-L-aspartate (R01993, EC 3.5.2.3). Catalysed by dihydroorotase: P0M28_11310, P0M28_14800, P0M28_19355.
(4) (S)-Dihydroorotate => Orotate. (S)-Dihydroorotate + Quinone <=> Orotate + Hydroquinone (R01868, EC 1.3.5.2). Catalysed by dihydroorotate dehydrogenase: P0M28_26125.
(5) Orotate + 5-Phospho-alpha-D-ribose 1-diphosphate => Orotidine 5'-phosphate. Orotidine 5'-phosphate + Diphosphate <=> Orotate + 5-Phospho-alpha-D-ribose 1-diphosphate (R01870, EC 2.4.2.10). Catalysed by orotate phosphoribosyltransferase: pyrE (P0M28_21560).
(6) Orotidine 5'-phosphate => UMP. Orotidine 5'-phosphate <=> UMP + CO2 (R00965, EC 4.1.1.23). Catalysed by orotidine-5'-phosphate decarboxylase: pyrF (P0M28_08815).

Pimeloyl-ACP biosynthesis, BioC-BioH pathway, malonyl-ACP => pimeloyl-ACP (module M00572, partly present)
(1) Malonyl-[acyl-carrier protein] => Malonyl-[acp] methyl ester. Reaction R09543. No gene is listed for this step.
(2) Malonyl-[acp] methyl ester => 3-Ketoglutaryl-[acp] methyl ester. Malonyl-[acp] methyl ester + Malonyl-[acyl-carrier protein] <=> 3-Ketoglutaryl-[acp] methyl ester + CO2 + Acyl-carrier protein (R10115, EC 2.3.1.179). Catalysed by 3-oxoacyl-[acyl-carrier-protein] synthase II: fabF (P0M28_01785).
(3) 3-Ketoglutaryl-[acp] methyl ester => 3-Hydroxyglutaryl-[acp] methyl ester. 3-Ketoglutaryl-[acp] methyl ester + NADPH + H+ <=> 3-Hydroxyglutaryl-[acp] methyl ester + NADP+ (R10116, EC 1.1.1.100). Catalysed by 3-oxoacyl-[acyl-carrier protein] reductase: fabG (P0M28_04905), P0M28_05070, P0M28_06410, P0M28_14445, P0M28_25030, P0M28_25205.
(4) 3-Hydroxyglutaryl-[acp] methyl ester => Enoylglutaryl-[acp] methyl ester. Reaction R10117. No gene is listed for this step.
(5) Enoylglutaryl-[acp] methyl ester => Glutaryl-[acp] methyl ester. Enoylglutaryl-[acp] methyl ester + NADPH + H+ <=> Glutaryl-[acp] methyl ester + NADP+ (R10118, EC 1.3.1.10). Catalysed by enoyl-[acyl-carrier protein] reductase I: P0M28_09190.
(6) Glutaryl-[acp] methyl ester => 3-Ketopimeloyl-[acp] methyl ester. Glutaryl-[acp] methyl ester + Malonyl-[acyl-carrier protein] <=> 3-Ketopimeloyl-[acp] methyl ester + CO2 + Acyl-carrier protein (R10119, EC 2.3.1.179). Catalysed by 3-oxoacyl-[acyl-carrier-protein] synthase II: fabF.
(7) 3-Ketopimeloyl-[acp] methyl ester => 3-Hydroxypimeloyl-[acp] methyl ester. 3-Ketopimeloyl-[acp] methyl ester + NADPH + H+ <=> 3-Hydroxypimeloyl-[acp] methyl ester + NADP+ (R10120, EC 1.1.1.100). Catalysed by 3-oxoacyl-[acyl-carrier protein] reductase: fabG, P0M28_05070, P0M28_06410, P0M28_14445, P0M28_25030, P0M28_25205.
(8) 3-Hydroxypimeloyl-[acp] methyl ester => Enoylpimeloyl-[acp] methyl ester. Reaction R10121. No gene is listed for this step.
(9) Enoylpimeloyl-[acp] methyl ester => Pimeloyl-[acyl-carrier protein] methyl ester. Enoylpimeloyl-[acp] methyl ester + NADPH + H+ <=> Pimeloyl-[acyl-carrier protein] methyl ester + NADP+ (R10122, EC 1.3.1.10). Catalysed by enoyl-[acyl-carrier protein] reductase I: P0M28_09190.
(10) Pimeloyl-[acyl-carrier protein] methyl ester => Pimeloyl-[acyl-carrier protein]. Reaction R09725. No gene is listed for this step.

Ascorbate biosynthesis, animals, glucose-1P => ascorbate (module M00129, partly present)
(1) D-Glucose 1-phosphate => UDP-glucose. UTP + D-Glucose 1-phosphate <=> Diphosphate + UDP-glucose (R00289, EC 2.7.7.9). Catalysed by UTP--glucose-1-phosphate uridylyltransferase: galU (P0M28_13560).
(2) UDP-glucose => UDP-glucuronate. UDP-glucose + H2O + 2 NAD+ <=> UDP-glucuronate + 2 NADH + 2 H+ (R00286, EC 1.1.1.22). Catalysed by UDPglucose 6-dehydrogenase: P0M28_06215.
(3) UDP-glucuronate => beta-D-Glucuronoside. Reaction R01383. No gene is listed for this step.
(4) beta-D-Glucuronoside => D-Glucuronate. Reaction R01478. No gene is listed for this step.
(5) D-Glucuronate => L-Gulonate. L-Gulonate + NADP+ <=> D-Glucuronate + NADPH + H+ (R01481, EC 1.1.1.2). Catalysed by alcohol dehydrogenase (NADP+): P0M28_12740.
(6) L-Gulonate => L-Gulono-1,4-lactone. L-Gulono-1,4-lactone + H2O <=> L-Gulonate (R02933, EC 3.1.1.17). Catalysed by gluconolactonase: P0M28_16045, P0M28_16665.
(7) L-Gulono-1,4-lactone => Ascorbate. Reaction R03184 then R00647 or R10053. No gene is listed for this step.

Pantothenate biosynthesis, valine/L-aspartate => pantothenate (module M00119, partly present)
(1) L-Valine <=> 3-Methyl-2-oxobutanoic acid. L-Valine + 2-Oxoglutarate <=> 3-Methyl-2-oxobutanoic acid + L-Glutamate (R01214, EC 2.6.1.42). Catalysed by branched-chain amino acid aminotransferase: P0M28_03235, P0M28_14750.
(2) 3-Methyl-2-oxobutanoic acid => 2-Dehydropantoate. 5,10-Methylenetetrahydrofolate + 3-Methyl-2-oxobutanoic acid + H2O <=> Tetrahydrofolate + 2-Dehydropantoate (R01226, EC 2.1.2.11). Catalysed by 3-methyl-2-oxobutanoate hydroxymethyltransferase: panB (P0M28_26945).
(3) 2-Dehydropantoate => (R)-Pantoate. Reaction R02472. No gene is listed for this step.
(4) New starting compound: L-Aspartate => beta-Alanine. L-Aspartate <=> beta-Alanine + CO2 (R00489, EC 4.1.1.11). Catalysed by aspartate 1-decarboxylase: P0M28_13280.
(5) (R)-Pantoate + beta-Alanine => Pantothenate. ATP + (R)-Pantoate + beta-Alanine <=> AMP + Diphosphate + Pantothenate (R02473, EC 6.3.2.1). Catalysed by pantoate--beta-alanine ligase: panC (P0M28_13275).

Coenzyme M biosynthesis (module M00358, partly present)
(1) Phosphoenolpyruvate => (2R)-O-Phospho-3-sulfolactate. (2R)-O-Phospho-3-sulfolactate <=> Sulfite + Phosphoenolpyruvate (R07476, EC 4.4.1.19). Catalysed by phosphosulfolactate synthase: P0M28_23610.
(2) (2R)-O-Phospho-3-sulfolactate => (2R)-3-Sulfolactate. (2R)-O-Phospho-3-sulfolactate + H2O <=> (2R)-3-Sulfolactate + Orthophosphate (R05789, EC 3.1.3.71). Catalysed by 2-phosphosulfolactate phosphatase: P0M28_12355.
(3) (2R)-3-Sulfolactate => 3-Sulfopyruvate. (2R)-3-Sulfolactate + NAD+ <=> 3-Sulfopyruvate + NADH + H+ (R07136, EC 1.1.1.337). Catalysed by L-2-hydroxycarboxylate dehydrogenase (NAD+): P0M28_24940.
(4) 3-Sulfopyruvate => Sulfoacetaldehyde. Reaction R05774. No gene is listed for this step.
(5) Sulfoacetaldehyde => Coenzyme M. Reaction R09153. No gene is listed for this step.

C1-unit interconversion, prokaryotes (module M00140, partly present)
(1) Tetrahydrofolate => 5,10-Methylenetetrahydrofolate. 5,10-Methylenetetrahydrofolate + Glycine + H2O <=> Tetrahydrofolate + L-Serine (R00945, EC 2.1.2.1). Catalysed by glycine hydroxymethyltransferase: P0M28_17460.
(2) 5,10-Methylenetetrahydrofolate <=> 5,10-Methenyltetrahydrofolate. 5,10-Methylenetetrahydrofolate + NADP+ <=> 5,10-Methenyltetrahydrofolate + NADPH (R01220, EC 1.5.1.5). Catalysed by methylenetetrahydrofolate dehydrogenase (NADP+) / methenyltetrahydrofolate cyclohydrolase: folD (P0M28_07030).
(3) 5,10-Methenyltetrahydrofolate <=> 10-Formyltetrahydrofolate. 5,10-Methenyltetrahydrofolate + H2O <=> 10-Formyltetrahydrofolate + H+ (R01655, EC 3.5.4.9). Catalysed by methylenetetrahydrofolate dehydrogenase (NADP+) / methenyltetrahydrofolate cyclohydrolase: folD.
(4) 10-Formyltetrahydrofolate => Tetrahydrofolate. Reaction R00943. No gene is listed for this step.

Further reactions
* Thiamin monophosphate => Thiamin diphosphate. ATP + Thiamin monophosphate <=> ADP + Thiamin diphosphate (R00617, EC 2.7.4.16). Catalysed by thiamine-monophosphate kinase: thiL (P0M28_27640).
* 2-Methoxy-6-all-trans-polyprenyl-1,4-benzoquinol => 5-Methoxy-2-methyl-3-(all-trans-polyprenyl)benzene-1,4-diol. S-Adenosyl-L-methionine + 2-Methoxy-6-all-trans-polyprenyl-1,4-benzoquinol <=> S-Adenosyl-L-homocysteine + 5-Methoxy-2-methyl-3-(all-trans-polyprenyl)benzene-1,4-diol (R09737, EC 2.1.1.201). Catalysed by demethylmenaquinone methyltransferase / 2-methoxy-6-polyprenyl-1,4-benzoquinol methylase: ubiE.
* Cob(II)yrinate a,c diamide => Adenosyl cobyrinate a,c diamide. 2 ATP + 2 Cob(II)yrinate a,c diamide + [Reduced NADPH---hemoprotein reductase] <=> 2 Triphosphate + 2 Adenosyl cobyrinate a,c diamide + [Oxidized NADPH---hemoprotein reductase] (R12184, EC 2.5.1.17). Catalysed by cob(I)alamin adenosyltransferase: P0M28_27095.
* Coproporphyrin III => Fe-coproporphyrin III. Fe-coproporphyrin III + 2 H+ <=> Coproporphyrin III + Fe2+ (R11329, EC 4.99.1.9). Catalysed by protoporphyrin/coproporphyrin ferrochelatase: hemH.
* D-Fructose 6-phosphate => D-Mannose 6-phosphate. D-Mannose 6-phosphate <=> D-Fructose 6-phosphate (R00772, EC 5.3.1.8). Catalysed by mannose-6-phosphate isomerase: P0M28_08170, P0M28_11430.
* 3-Amino-2-oxopropyl phosphate => Pyridoxine phosphate. 3-Amino-2-oxopropyl phosphate + 1-Deoxy-D-xylulose 5-phosphate <=> Pyridoxine phosphate + Orthophosphate + 2 H2O (R05838, EC 2.6.99.2). Catalysed by pyridoxine 5-phosphate synthase: P0M28_06225.
* Pyridoxine phosphate => Pyridoxal phosphate. Pyridoxine phosphate + Oxygen <=> Hydrogen peroxide + Pyridoxal phosphate (R00278, EC 1.4.3.5). Catalysed by pyridoxamine 5'-phosphate oxidase: pdxH (P0M28_18825), P0M28_25985.
* Thiamin monophosphate => Thiamine. Thiamin monophosphate + H2O <=> Thiamine + Orthophosphate (R02135, EC 3.1.3.1). Catalysed by alkaline phosphatase: P0M28_18385.
* Pimeloyl-[acyl-carrier protein] => 8-Amino-7-oxononanoate. Pimeloyl-[acyl-carrier protein] + L-Alanine <=> 8-Amino-7-oxononanoate + Acyl-carrier protein + CO2 (R10124, EC 2.3.1.47). Catalysed by 8-amino-7-oxononanoate synthase: P0M28_13050.
* Pimeloyl-CoA => 8-Amino-7-oxononanoate. Pimeloyl-CoA + L-Alanine <=> 8-Amino-7-oxononanoate + CoA + CO2 (R03210, EC 2.3.1.47). Catalysed by 8-amino-7-oxononanoate synthase: P0M28_13050.
* Chorismate => 4-Amino-4-deoxychorismate. Chorismate + L-Glutamine <=> 4-Amino-4-deoxychorismate + L-Glutamate (R01716, EC 2.6.1.85). Catalysed by para-aminobenzoate synthetase component I: P0M28_15765.
* 4-Amino-4-deoxychorismate => 4-Aminobenzoate. 4-Amino-4-deoxychorismate <=> 4-Aminobenzoate + Pyruvate (R05553, EC 4.1.3.38). Catalysed by 4-amino-4-deoxychorismate lyase: P0M28_15770.
* Heme => Heme O. Heme + H2O + trans,trans-Farnesyl diphosphate <=> Heme O + Diphosphate (R07411, EC 2.5.1.141). Catalysed by heme o synthase: cyoE (P0M28_05345).
* Heme O => Heme A. Heme O + H2O + 2 Acceptor <=> Heme A + 2 Reduced acceptor (R07412, EC 1.17.99.9). Catalysed by heme a synthase: P0M28_05350.
* GTP => 7,8-Dihydroneopterin 3'-triphosphate. GTP + H2O <=> 7,8-Dihydroneopterin 3'-triphosphate + Formate (R00424, EC 3.5.4.16). Catalysed by GTP cyclohydrolase IA: folE.
* 7,8-Dihydroneopterin 3'-triphosphate => 6-Pyruvoyltetrahydropterin. 7,8-Dihydroneopterin 3'-triphosphate <=> 6-Pyruvoyltetrahydropterin + Triphosphate (R04286, EC 4.2.3.12). Catalysed by 6-pyruvoyltetrahydropterin/6-carboxytetrahydropterin synthase: P0M28_00690.
* NAD+ => NADP+. ATP + NAD+ <=> ADP + NADP+ (R00104, EC 2.7.1.23). Catalysed by NAD+ kinase: P0M28_06250.
* Dihydrofolate <=> Folate. Dihydrofolate + NAD+ <=> Folate + NADH + H+ (R02235, EC 1.5.1.3). Catalysed by dihydrofolate reductase: P0M28_12910.
* Folate => Tetrahydrofolate. Tetrahydrofolate + 2 NAD+ <=> Folate + 2 NADH + 2 H+ (R00937, EC 1.5.1.3). Catalysed by dihydrofolate reductase: P0M28_12910.
* Tetrahydrofolate <=> THF-L-glutamate. ATP + Tetrahydrofolate + L-Glutamate <=> ADP + Orthophosphate + THF-L-glutamate (R00942, EC 6.3.2.17). Catalysed by dihydrofolate synthase / folylpolyglutamate synthase: P0M28_01545.
* Folate => Tetrahydrofolate. Tetrahydrofolate + 2 NADP+ <=> Folate + 2 NADPH + 2 H+ (R00940, EC 1.5.1.3). Catalysed by dihydrofolate reductase: P0M28_12910.
* Dihydrofolate <=> Folate. Dihydrofolate + NADP+ <=> Folate + NADPH + H+ (R02236, EC 1.5.1.3). Catalysed by dihydrofolate reductase: P0M28_12910.
* UDP-glucuronate <=> UDP-D-galacturonate (R01385, EC 5.1.3.6). Catalysed by UDP-glucuronate 4-epimerase: P0M28_16930.
* Enzyme N6-(dihydrolipoyl)lysine <=> Enzyme N6-(lipoyl)lysine. Enzyme N6-(dihydrolipoyl)lysine + NAD+ <=> Enzyme N6-(lipoyl)lysine + NADH + H+ (R07618, EC 1.8.1.4). Catalysed by dihydrolipoyl dehydrogenase: lpdA (P0M28_12525), lpdA (P0M28_13815).
* L-Methionine => S-Adenosyl-L-methionine. Orthophosphate + Diphosphate + S-Adenosyl-L-methionine <=> ATP + L-Methionine + H2O (R00177, EC 2.5.1.6). Catalysed by S-adenosylmethionine synthetase: metK (P0M28_06195).
* Nicotinamide => Nicotinate. Nicotinamide + H2O <=> Nicotinate + Ammonia (R01268, EC 3.5.1.19). Catalysed by nicotinamidase/pyrazinamidase: pncA (P0M28_17995).
* Nicotinate => Nicotinate D-ribonucleotide. Nicotinate D-ribonucleotide + Diphosphate + ADP + Orthophosphate <=> Nicotinate + 5-Phospho-alpha-D-ribose 1-diphosphate + ATP + H2O + H+ (R01724, EC 6.3.4.21). Catalysed by nicotinate phosphoribosyltransferase: P0M28_26130.
* Cob(I)alamin => Cobamide coenzyme. ATP + Cob(I)alamin <=> Triphosphate + Cobamide coenzyme (R01492, EC 2.5.1.17). Catalysed by cob(I)alamin adenosyltransferase: P0M28_27095.
* 3-(4-Hydroxyphenyl)pyruvate => Homogentisate. 3-(4-Hydroxyphenyl)pyruvate + Oxygen <=> Homogentisate + CO2 (R02521, EC 1.13.11.27). Catalysed by 4-hydroxyphenylpyruvate dioxygenase: hppD (P0M28_15780).
* L-Cysteine => [Enzyme]-S-sulfanylcysteine. [Enzyme]-cysteine + L-Cysteine <=> [Enzyme]-S-sulfanylcysteine + L-Alanine (R07460, EC 2.8.1.7). Catalysed by cysteine desulfurase: P0M28_12575.
* 7,8-Dihydrobiopterin => Tetrahydrobiopterin. Tetrahydrobiopterin + NADP+ <=> 7,8-Dihydrobiopterin + NADPH + H+ (R11765, EC 1.5.1.3). Catalysed by dihydrofolate reductase: P0M28_12910.
* THF-polyglutamate <=> THF-polyglutamate. ATP + THF-polyglutamate(n) + L-Glutamate <=> ADP + Orthophosphate + THF-polyglutamate(n+1) (R04241, EC 6.3.2.17). Catalysed by dihydrofolate synthase / folylpolyglutamate synthase: P0M28_01545.

Modules complete in this genome
* Tetrahydrofolate biosynthesis, GTP => THF (M00126)
* Adenine ribonucleotide biosynthesis, IMP => ADP,ATP (M00049)
* Pyrimidine ribonucleotide biosynthesis, UMP => UDP/UTP,CDP/CTP (M00052)
* Coenzyme A biosynthesis, pantothenate => CoA (M00120)
* Heme biosynthesis, plants and bacteria, glutamate => heme (M00121)
* Lipoic acid biosynthesis, plants and bacteria, octanoyl-ACP => dihydrolipoyl-E2/H (M00881)
* Molybdenum cofactor biosynthesis, GTP => molybdenum cofactor (M00880)
